Pathway: Glutathione metabolism - Chlamydia trachomatis L2b/Ams2
KEGG pathway ctla00480
Organism: Chlamydia trachomatis L2b/Ams2 (Prokaryotes > Bacteria > Chlamydiota > Chlamydia)
The steps and any description are KEGG's general ones. This genome's genes are matched to them by orthology.
Class: Metabolism > Metabolism of other amino acids

Reactions
Cys-Gly => Glycine + L-Cysteine. Cys-Gly + H2O <=> L-Cysteine + Glycine (R00899, EC 3.4.11.1). Catalysed by leucyl aminopeptidase: L2BAMS2_00047.
R-S-Cysteinylglycine => S-Substituted L-cysteine + Glycine. R-S-Cysteinylglycine + H2O <=> S-Substituted L-cysteine + Glycine (R04951, EC 3.4.11.1). Catalysed by leucyl aminopeptidase: L2BAMS2_00047.
NADP+ => NADPH. 6-Phospho-D-gluconate + NADP+ <=> D-Ribulose 5-phosphate + CO2 + NADPH + H+ (R01528, EC 1.1.1.44). Catalysed by 6-phosphogluconate dehydrogenase: L2BAMS2_00066.
NADP+ => NADPH. beta-D-Glucose 6-phosphate + NADP+ <=> D-Glucono-1,5-lactone 6-phosphate + NADPH + H+ (R02736, EC 1.1.1.363, 1.1.1.49). Catalysed by glucose-6-phosphate 1-dehydrogenase: L2BAMS2_00186.

Compounds on the reference map, across all species
NADPH; NADP+; Acetyl-CoA; L-Glutamate; Glycine; Glutathione; Ascorbate; L-Ornithine; L-Cysteine; Glutathione disulfide; Putrescine; L-Amino acid; Spermidine; gamma-L-Glutamyl-L-cysteine; Spermine; RX; Cys-Gly; Cadaverine; 5-Oxoproline; Trypanothione; R-S-Glutathione; Trypanothione disulfide; Bis-gamma-glutamylcystine; (5-L-Glutamyl)-L-amino acid; Dehydroascorbate; S-Substituted L-cysteine; S-Substituted N-acetyl-L-cysteine; R-S-Cysteinylglycine; Glutathionylspermidine; Glutathionylspermine; Bis(glutathionyl)spermine; Bis(glutathionyl)spermine disulfide; Aminopropylcadaverine; Glutathionylaminopropylcadaverine; Homotrypanothione; Homotrypanothione disulfide; Tryparedoxin; Tryparedoxin disulfide

Related pathways
Alanine, aspartate and glutamate metabolism; Cysteine and methionine metabolism
